Starch and sucrose metabolism in alpha proteobacterium HIMB59
Subsystem of Path2Models BMID000000142319, a genome-scale metabolic model of alpha proteobacterium HIMB59. It holds 5 reactions and 6 genes.
The model assigns no subsystems; reactions are grouped by the KEGG pathway of their KEGG reaction, so a group may be only a fragment of its pathway. Arrows are two-way because the pipeline did not curate directions.

1. alpha-D-Glucose 6-phosphate ketol-isomerase (MNXR35757_i), EC 5.3.1.9
   beta-D-fructofuranose 6-phosphate(2-) ⇌ alpha-D-glucose 6-phosphate(2-)  (intracellular)
   Genes: HIMB59_00007390
   KEGG R02740

2. UDP-glucose:NAD+ 6-oxidoreductase (MNXR24865_i), EC 1.1.1.22
   H2O + UDP-D-glucose(2-) + 2 NAD(+) ⇌ 3 H(+) + 2 NADH(2-) + UDP-alpha-D-glucuronate(3-)  (intracellular)
   Genes: HIMB59_00000910 or HIMB59_00015010
   KEGG R00286

3. ATP:D-fructose 6-phosphotransferase (MNXR35952_i), EC 2.7.1.1, 2.7.1.4
   H(+) + ADP + beta-D-fructofuranose 6-phosphate(2-) ⇌ beta-D-fructofuranose + ATP  (intracellular)
   Genes: HIMB59_00006400
   KEGG R00760, R00867

4. sucrose:phosphate alpha-D-glucosyltransferase (MNXR34806_i), EC 2.4.1.7
   sucrose + phosphate ⇌ beta-D-fructofuranose + alpha-D-glucose 1-phosphate(2-)  (intracellular)
   Genes: HIMB59_00005460
   KEGG R00803, R06034

5. UDP-glucose glucophosphohydrolase (MNXR39729_i), EC 3.6.1.45, 3.6.1.8, 3.6.1.9
   H2O + UDP-D-glucose(2-) ⇌ 2 H(+) + UMP(2-) + alpha-D-glucose 1-phosphate(2-)  (intracellular)
   Genes: HIMB59_00011810
   KEGG R00287

Genes: HIMB59_00007390, HIMB59_00000910, HIMB59_00015010, HIMB59_00006400, HIMB59_00011810, HIMB59_00005460